A KEGG organism pathway
Organism: Fusobacterium hominis (Prokaryotes > Bacteria > Fusobacteriota > Fusobacterium)
Derived from the reference map by orthology, which does not show that the pathway is active here.

Reactions:
* Nitrite => Ammonia. Ammonia + 2 H2O + 6 Oxidized ferredoxin <=> Nitrite + 6 Reduced ferredoxin + 6 H+ (R00790, EC 1.7.7.1). Catalysed by ferredoxin-nitrite reductase: H9Q81_02520.

The pathway described above: Nitrogen cycle - Fusobacterium hominis
KEGG pathway fho01310
Class: Pathway map

This map is essentially the same as map00910 Nitrogen metabolism, but an emphasis here is how chemical compounds are transformed as a biogeochemical cycle and how different microorganisms are involved in specific transformation processes represented by KEGG module M numbers. They include: nitrogen fixation of converting atmospheric nitrogen to ammonia by diazotrophs, such as Rhizobium and Klebsiella, nitrification or oxidation of ammonia to nitrite and nitrate by denitrifying bacteria, such as Nitrosospira, denitrification or reduction of nitrate ultimately to molecular nitrogen by denitrifying bacteria, such as Pseudomonas, dissimilatory nitrate reduction from nitrate to ammonia by many bacteria including Enterobacteria, and annamox or anaerobic ammonium oxidation for conversion of nitrite and ammonium ion directly to molecular nitrogen by certain Planctomycetota. In the nitrogen cycle, eukaryotes are involved only in the energy-consuming assimilatory nitrate reduction. More details of organism groups responsible for each transformation step can be viewed from Taxonomy mapping.
